Fatty acid biosynthesis in Yarrowia lipolytica
Subsystem of v4.1.2 (Halion1/dFBA-Y.lipo), a genome-scale metabolic model of Yarrowia lipolytica. It holds 32 reactions and 15 genes.

- acetyl-CoA + ATP + bicarbonate → ADP + H+ + phosphate + malonyl-CoA in the mitochondrion. acetyl-Coa carboxylase (EC 6.3.4.14, 6.4.1.2), encoded by YALI0C11407g. PMID 14761959. Reaction included due to bidirectional BLAST with S. cerevisiae gene, added by getModelFromHomology
- ACP1 + malonyl-CoA ⇌ carboxyacetyl-ACP + CoA in the mitochondrion. malonyl-CoA-ACP transacylase (EC 2.3.1.39), encoded by (YALI0F30679g and YALI0A19096g and YALI0C19624g and YALI0D14850g) or (YALI0D24629g and YALI0F29975g and YALI0E18590g). PMID 15387819. Reaction curated in iYali4.0
- acetyl-ACP + carboxyacetyl-ACP + H+ → CO2 + ACP1 + acetoacetyl-ACP in the mitochondrion. B-ketoacyl-ACP synthase (acetoacetyl-ACP) (EC 2.3.1.41), encoded by (YALI0F30679g and YALI0D14850g) or (YALI0F30679g and YALI0D24629g). PMID 8412701. Reaction included due to orthology and bidirectional BLAST with S. cerevisiae gene, added by getModelFromHomology, manual curated grRules
- H+ + NADPH + acetoacetyl-ACP → NADP(+) + 3-hydroxybutanoyl-ACP in the mitochondrion. 3-oxoacyl-ACP reductase (3-hydroxybutanoyl-ACP) (EC 1.1.1.100), encoded by YALI0C19965g or YALI0D05929g or YALI0F29975g. PMID 9388293. Reaction included due to orthology with S. cerevisiae gene, added by getModelFromHomology
- carboxyacetyl-ACP + H+ + butanoyl-ACP → CO2 + ACP1 + 3-oxo-hexanoyl-ACP in the mitochondrion. B-ketoacyl-ACP synthase (3-oxo-hexanoyl-ACP) (EC 2.3.1.41), encoded by (YALI0F30679g and YALI0D14850g) or (YALI0F30679g and YALI0D24629g). PMID 8412701. Reaction included due to orthology and bidirectional BLAST with S. cerevisiae gene, added by getModelFromHomology, manual curated grRules
- H+ + NADPH + 3-oxo-hexanoyl-ACP → NADP(+) + 3-hydroxyhexanoyl-ACP in the mitochondrion. 3-oxoacyl-ACP reductase (3-hydroxyhexanoyl-ACP) (EC 1.1.1.100), encoded by YALI0C19965g or YALI0D05929g or YALI0F29975g. PMID 9388293. Reaction included due to orthology with S. cerevisiae gene, added by getModelFromHomology
- carboxyacetyl-ACP + H+ + hexanoyl-ACP → CO2 + ACP1 + 3-oxo-octanoyl-ACP in the mitochondrion. B-ketoacyl-ACP synthase (3-oxo-octanoyl-ACP) (EC 2.3.1.41), encoded by (YALI0F30679g and YALI0D14850g) or (YALI0F30679g and YALI0D24629g). PMID 8412701. Reaction included due to orthology and bidirectional BLAST with S. cerevisiae gene, added by getModelFromHomology, manual curated grRules
- H+ + NADPH + 3-oxo-octanoyl-ACP → NADP(+) + 3-hydroxyoctanoyl-ACP in the mitochondrion. 3-oxoacyl-ACP reductase (3-hydroxyoctanoyl-ACP) (EC 1.1.1.100), encoded by YALI0C19965g or YALI0D05929g or YALI0F29975g. PMID 9388293. Reaction included due to orthology with S. cerevisiae gene, added by getModelFromHomology
- acetyl-CoA + ATP + bicarbonate → ADP + H+ + malonyl-CoA + phosphate in the cytoplasm. acetyl-CoA carboxylase, reaction (EC 6.3.4.14), encoded by YALI0E30591g and YALI0C11407g. Reaction included due to orthology and bidirectional BLAST with S. cerevisiae gene, added by getModelFromHomology
- acetyl-CoA + 21 H+ + 7 malonyl-CoA + 14 NADPH → 7 CO2 + 7 CoA + 7 H2O + 14 NADP(+) + palmitoyl-CoA in the cytoplasm. fatty-acyl-CoA synthase (n-C16:0CoA) (EC 2.3.1.86), encoded by YALI0B15059g and YALI0B19382g. PMID 22345606. Reaction included due to orthology and bidirectional BLAST with S. cerevisiae gene, added by getModelFromHomology
- acetyl-CoA + 24 H+ + 8 malonyl-CoA + 16 NADPH → 8 CO2 + 8 CoA + 8 H2O + 16 NADP(+) + stearoyl-CoA in the cytoplasm. fatty-acyl-CoA synthase (n-C18:0CoA) (EC 2.3.1.86), encoded by YALI0B15059g and YALI0B19382g. PMID 22345606. Reaction included due to orthology and bidirectional BLAST with S. cerevisiae gene, added by getModelFromHomology
- ATP + CoA + decanoate ⇌ AMP + decanoyl-CoA + diphosphate in the peroxisome. fatty-acid--CoA ligase (decanoate) (EC 6.2.1.3), encoded by YALI0E16016g. Reaction included due to orthology with S. cerevisiae gene
- ATP + CoA + laurate ⇌ AMP + lauroyl-CoA + diphosphate in the peroxisome. fatty-acid--CoA ligase (dodecanoate) (EC 6.2.1.3), encoded by YALI0E16016g. Reaction included due to orthology with S. cerevisiae gene
- ATP + CoA + palmitate ⇌ AMP + palmitoyl-CoA + diphosphate in the peroxisome. fatty-acid--CoA ligase (hexadecanoate) (EC 6.2.1.3), encoded by YALI0E16016g. Reaction included due to orthology with S. cerevisiae gene
- ATP + CoA + octanoate ⇌ AMP + octanoyl-CoA + diphosphate in the peroxisome. fatty-acid--CoA ligase (octanoate) (EC 6.2.1.3), encoded by YALI0E16016g. Reaction included due to orthology with S. cerevisiae gene
- ATP + CoA + myristate ⇌ AMP + myristoyl-CoA + diphosphate in the peroxisome. fatty-acid--CoA ligase (tetradecanoate) (EC 6.2.1.3), encoded by YALI0E16016g. Reaction included due to orthology with S. cerevisiae gene
- CoA + ATP + laurate ⇌ lauroyl-CoA + AMP + diphosphate in the endoplasmic reticulum membrane. fatty-acid--CoA ligase (dodecanoate), ER membrane (EC 6.2.1.3), encoded by YALI0D17864g. PMID 22345606. Reaction included due to orthology and bidirectional BLAST with S. cerevisiae gene, added by getModelFromHomology
- CoA + ATP + myristate ⇌ myristoyl-CoA + AMP + diphosphate in the endoplasmic reticulum membrane. fatty-acid--CoA ligase (tetradecanoate), ER membrane (EC 6.2.1.3), encoded by YALI0D17864g. PMID 22345606. Reaction included due to orthology and bidirectional BLAST with S. cerevisiae gene, added by getModelFromHomology
- CoA + ATP + palmitate ⇌ palmitoyl-CoA + AMP + diphosphate in the endoplasmic reticulum membrane. fatty-acid--CoA ligase (hexadecanoate), ER membrane (EC 6.2.1.3), encoded by YALI0D17864g. PMID 22345606. Reaction included due to orthology and bidirectional BLAST with S. cerevisiae gene, added by getModelFromHomology
- CoA + ATP + palmitoleate ⇌ palmitoleoyl-CoA + AMP + diphosphate in the endoplasmic reticulum membrane. fatty-acid--CoA ligase (hexadecenoate), ER membrane (EC 6.2.1.3), encoded by YALI0D17864g. PMID 22345606. Reaction included due to orthology and bidirectional BLAST with S. cerevisiae gene, added by getModelFromHomology
- CoA + ATP + stearate ⇌ stearoyl-CoA + AMP + diphosphate in the endoplasmic reticulum membrane. fatty-acid--CoA ligase (octadecanoate), ER membrane (EC 6.2.1.3), encoded by YALI0D17864g. PMID 22345606. Reaction included due to orthology and bidirectional BLAST with S. cerevisiae gene, added by getModelFromHomology
- CoA + ATP + oleate ⇌ oleoyl-CoA + AMP + diphosphate in the endoplasmic reticulum membrane. fatty-acid--CoA ligase (octadecenoate), ER membrane (EC 6.2.1.3), encoded by YALI0D17864g. PMID 22345606. Reaction included due to orthology and bidirectional BLAST with S. cerevisiae gene, added by getModelFromHomology
- CoA + ATP + laurate ⇌ diphosphate + AMP + lauroyl-CoA in the lipid particle. fatty-acid--CoA ligase (dodecanoate), lipid particle (EC 6.2.1.3), encoded by YALI0D17864g. PMID 22345606. Reaction included due to orthology and bidirectional BLAST with S. cerevisiae gene, added by getModelFromHomology
- CoA + ATP + myristate ⇌ diphosphate + AMP + myristoyl-CoA in the lipid particle. fatty-acid--CoA ligase (tetradecanoate), lipid particle (EC 6.2.1.3), encoded by YALI0D17864g. PMID 22345606. Reaction included due to orthology and bidirectional BLAST with S. cerevisiae gene, added by getModelFromHomology
- CoA + ATP + palmitate ⇌ diphosphate + AMP + palmitoyl-CoA in the lipid particle. fatty-acid--CoA ligase (hexadecanoate), lipid particle (EC 6.2.1.3), encoded by YALI0D17864g. PMID 22345606. Reaction included due to orthology and bidirectional BLAST with S. cerevisiae gene, added by getModelFromHomology
- CoA + ATP + palmitoleate ⇌ diphosphate + AMP + palmitoleoyl-CoA in the lipid particle. fatty-acid--CoA ligase (hexadecenoate), lipid particle (EC 6.2.1.3), encoded by YALI0D17864g. PMID 22345606. Reaction included due to orthology and bidirectional BLAST with S. cerevisiae gene, added by getModelFromHomology
- CoA + ATP + stearate ⇌ diphosphate + AMP + stearoyl-CoA in the lipid particle. fatty-acid--CoA ligase (octadecanoate), lipid particle (EC 6.2.1.3), encoded by YALI0D17864g. PMID 22345606. Reaction included due to orthology and bidirectional BLAST with S. cerevisiae gene, added by getModelFromHomology
- CoA + ATP + oleate ⇌ diphosphate + AMP + oleoyl-CoA in the lipid particle. fatty-acid--CoA ligase (octadecenoate), lipid particle (EC 6.2.1.3), encoded by YALI0D17864g. PMID 22345606. Reaction included due to orthology and bidirectional BLAST with S. cerevisiae gene, added by getModelFromHomology
- ATP + CoA + arachidate ⇌ AMP + diphosphate + icosanoyl-CoA in the cell envelope. fatty-acid--CoA ligase (arachidate), cell envelope (EC 6.2.1.3), encoded by YALI0D17864g. PMID 22345606. Reaction included due to orthology and bidirectional BLAST with S. cerevisiae gene, added by getModelFromHomology
- ATP + CoA + behenate ⇌ AMP + diphosphate + docosanoyl-CoA in the cell envelope. fatty-acid--CoA ligase (behenate), cell envelope (EC 6.2.1.3), encoded by YALI0D17864g. PMID 22345606. Reaction included due to orthology and bidirectional BLAST with S. cerevisiae gene, added by getModelFromHomology
- ATP + CoA + lignoceric acid ⇌ AMP + diphosphate + tetracosanoyl-CoA in the cell envelope. fatty-acid--CoA ligase (lignoceric acid), cell envelope (EC 6.2.1.3), encoded by YALI0D17864g. PMID 22345606. Reaction included due to orthology and bidirectional BLAST with S. cerevisiae gene, added by getModelFromHomology
- ATP + CoA + cerotic acid ⇌ AMP + diphosphate + hexacosanoyl-CoA in the cell envelope. fatty-acid--CoA ligase (cerotic acid), cell envelope (EC 6.2.1.3), encoded by YALI0D17864g. PMID 22345606. Reaction included due to orthology and bidirectional BLAST with S. cerevisiae gene, added by getModelFromHomology

Genes: YALI0C11407g, YALI0E30591g, YALI0E16016g, YALI0F30679g, YALI0A19096g, YALI0C19624g, YALI0D14850g, YALI0D24629g, YALI0F29975g, YALI0E18590g, YALI0B15059g, YALI0B19382g, YALI0C19965g, YALI0D05929g, YALI0D17864g